# Metabolic pathways - Citrobacter werkmanii (part 1 of 9)
KEGG pathway cwe01100
Organism: Citrobacter werkmanii (Prokaryotes > Bacteria > Enterobacteria > Citrobacter)
Derived from the reference map by orthology, which does not show that the pathway is active here.
Class: Pathway map

Fatty acid biosynthesis, elongation (module M00083, complete in this genome):
1) Acetyl-[acyl-carrier protein] + Malonyl-[acyl-carrier protein] <=> Acetoacetyl-[acp]. Acetyl-[acyl-carrier protein] + Malonyl-[acyl-carrier protein] <=> Acetoacetyl-[acp] + CO2 + Acyl-carrier protein (R04355, EC 2.3.1.179, 2.3.1.41). Catalysed by 3-oxoacyl-[acyl-carrier-protein] synthase I: CO701_06265, CO701_23330; 3-oxoacyl-[acyl-carrier-protein] synthase II: CO701_13360, CO701_23315.
2) Acetoacetyl-[acp] <=> (3R)-3-Hydroxybutanoyl-[acyl-carrier protein]. (3R)-3-Hydroxybutanoyl-[acyl-carrier protein] + NADP+ <=> Acetoacetyl-[acp] + NADPH + H+ (R04533, EC 1.1.1.100). Catalysed by 3-oxoacyl-[acyl-carrier protein] reductase: fabG (CO701_13370), CO701_23320.
3) (3R)-3-Hydroxybutanoyl-[acyl-carrier protein] <=> But-2-enoyl-[acyl-carrier protein]. (3R)-3-Hydroxybutanoyl-[acyl-carrier protein] <=> But-2-enoyl-[acyl-carrier protein] + H2O (R04428, EC 4.2.1.59). Catalysed by 3-hydroxyacyl-[acyl-carrier protein] dehydratase / trans-2-decenoyl-[acyl-carrier protein] isomerase: CO701_14105; 3-hydroxyacyl-[acyl-carrier-protein] dehydratase: fabZ (CO701_17530).
4) But-2-enoyl-[acyl-carrier protein] <=> Butyryl-[acp]. Butyryl-[acp] + NAD+ <=> But-2-enoyl-[acyl-carrier protein] + NADH + H+ (R04429, EC 1.3.1.9). Catalysed by enoyl-[acyl-carrier protein] reductase I: CO701_09120. Alternatively: Butyryl-[acp] + NADP+ <=> But-2-enoyl-[acyl-carrier protein] + NADPH + H+ (R04430, EC 1.3.1.10). Catalysed by enoyl-[acyl-carrier protein] reductase I: CO701_09120.
5) Butyryl-[acp] + Malonyl-[acyl-carrier protein] <=> 3-Oxohexanoyl-[acp]. Butyryl-[acp] + Malonyl-[acyl-carrier protein] <=> 3-Oxohexanoyl-[acp] + CO2 + Acyl-carrier protein (R04952, EC 2.3.1.179, 2.3.1.41). Catalysed by 3-oxoacyl-[acyl-carrier-protein] synthase I: CO701_06265, CO701_23330; 3-oxoacyl-[acyl-carrier-protein] synthase II: CO701_13360, CO701_23315.
6) 3-Oxohexanoyl-[acp] <=> (3R)-3-Hydroxyhexanoyl-[acyl-carrier protein]. (3R)-3-Hydroxyhexanoyl-[acyl-carrier protein] + NADP+ <=> 3-Oxohexanoyl-[acp] + NADPH + H+ (R04953, EC 1.1.1.100). Catalysed by 3-oxoacyl-[acyl-carrier protein] reductase: fabG, CO701_23320.
7) (3R)-3-Hydroxyhexanoyl-[acyl-carrier protein] <=> trans-Hex-2-enoyl-[acp]. (3R)-3-Hydroxyhexanoyl-[acyl-carrier protein] <=> trans-Hex-2-enoyl-[acp] + H2O (R04954, EC 4.2.1.59). Catalysed by 3-hydroxyacyl-[acyl-carrier protein] dehydratase / trans-2-decenoyl-[acyl-carrier protein] isomerase: CO701_14105; 3-hydroxyacyl-[acyl-carrier-protein] dehydratase: fabZ.
8) trans-Hex-2-enoyl-[acp] <=> Hexanoyl-[acp]. Hexanoyl-[acp] + NAD+ <=> trans-Hex-2-enoyl-[acp] + NADH + H+ (R04955, EC 1.3.1.9). Catalysed by enoyl-[acyl-carrier protein] reductase I: CO701_09120. Alternatively: Hexanoyl-[acp] + NADP+ <=> trans-Hex-2-enoyl-[acp] + NADPH + H+ (R04956, EC 1.3.1.10). Catalysed by enoyl-[acyl-carrier protein] reductase I: CO701_09120.
9) Hexanoyl-[acp] + Malonyl-[acyl-carrier protein] <=> 3-Oxooctanoyl-[acp]. Hexanoyl-[acp] + Malonyl-[acyl-carrier protein] <=> 3-Oxooctanoyl-[acp] + CO2 + Acyl-carrier protein (R04957, EC 2.3.1.179, 2.3.1.41). Catalysed by 3-oxoacyl-[acyl-carrier-protein] synthase I: CO701_06265, CO701_23330; 3-oxoacyl-[acyl-carrier-protein] synthase II: CO701_13360, CO701_23315.
10) 3-Oxooctanoyl-[acp] <=> (3R)-3-Hydroxyoctanoyl-[acyl-carrier protein]. (3R)-3-Hydroxyoctanoyl-[acyl-carrier protein] + NADP+ <=> 3-Oxooctanoyl-[acp] + NADPH + H+ (R04536, EC 1.1.1.100). Catalysed by 3-oxoacyl-[acyl-carrier protein] reductase: fabG, CO701_23320.
11) (3R)-3-Hydroxyoctanoyl-[acyl-carrier protein] <=> trans-Oct-2-enoyl-[acp]. (3R)-3-Hydroxyoctanoyl-[acyl-carrier protein] <=> trans-Oct-2-enoyl-[acp] + H2O (R04537, EC 4.2.1.59). Catalysed by 3-hydroxyacyl-[acyl-carrier protein] dehydratase / trans-2-decenoyl-[acyl-carrier protein] isomerase: CO701_14105; 3-hydroxyacyl-[acyl-carrier-protein] dehydratase: fabZ.
12) trans-Oct-2-enoyl-[acp] <=> Octanoyl-[acp]. Octanoyl-[acp] + NAD+ <=> trans-Oct-2-enoyl-[acp] + NADH + H+ (R04958, EC 1.3.1.9). Catalysed by enoyl-[acyl-carrier protein] reductase I: CO701_09120. Alternatively: Octanoyl-[acp] + NADP+ <=> trans-Oct-2-enoyl-[acp] + NADPH + H+ (R04959, EC 1.3.1.10). Catalysed by enoyl-[acyl-carrier protein] reductase I: CO701_09120.
13) Octanoyl-[acp] + Malonyl-[acyl-carrier protein] <=> 3-Oxodecanoyl-[acp]. Octanoyl-[acp] + Malonyl-[acyl-carrier protein] <=> 3-Oxodecanoyl-[acp] + CO2 + Acyl-carrier protein (R04960, EC 2.3.1.179, 2.3.1.41). Catalysed by 3-oxoacyl-[acyl-carrier-protein] synthase I: CO701_06265, CO701_23330; 3-oxoacyl-[acyl-carrier-protein] synthase II: CO701_13360, CO701_23315.
14) 3-Oxodecanoyl-[acp] <=> (3R)-3-Hydroxydecanoyl-[acyl-carrier protein]. (3R)-3-Hydroxydecanoyl-[acyl-carrier protein] + NADP+ <=> 3-Oxodecanoyl-[acp] + NADPH (R04534, EC 1.1.1.100). Catalysed by 3-oxoacyl-[acyl-carrier protein] reductase: fabG, CO701_23320.
15) (3R)-3-Hydroxydecanoyl-[acyl-carrier protein] <=> trans-Dec-2-enoyl-[acp]. (3R)-3-Hydroxydecanoyl-[acyl-carrier protein] <=> trans-Dec-2-enoyl-[acp] + H2O (R04535, EC 4.2.1.59). Catalysed by 3-hydroxyacyl-[acyl-carrier protein] dehydratase / trans-2-decenoyl-[acyl-carrier protein] isomerase: CO701_14105; 3-hydroxyacyl-[acyl-carrier-protein] dehydratase: fabZ.
16) trans-Dec-2-enoyl-[acp] <=> Decanoyl-[acp]. Decanoyl-[acp] + NAD+ <=> trans-Dec-2-enoyl-[acp] + NADH + H+ (R04961, EC 1.3.1.9). Catalysed by enoyl-[acyl-carrier protein] reductase I: CO701_09120. Alternatively: Decanoyl-[acp] + NADP+ <=> trans-Dec-2-enoyl-[acp] + NADPH + H+ (R04962, EC 1.3.1.10). Catalysed by enoyl-[acyl-carrier protein] reductase I: CO701_09120.
17) Decanoyl-[acp] + Malonyl-[acyl-carrier protein] <=> 3-Oxododecanoyl-[acp]. Decanoyl-[acp] + Malonyl-[acyl-carrier protein] <=> 3-Oxododecanoyl-[acp] + CO2 + Acyl-carrier protein (R04963, EC 2.3.1.179, 2.3.1.41). Catalysed by 3-oxoacyl-[acyl-carrier-protein] synthase I: CO701_06265, CO701_23330; 3-oxoacyl-[acyl-carrier-protein] synthase II: CO701_13360, CO701_23315.
18) 3-Oxododecanoyl-[acp] <=> (3R)-3-Hydroxydodecanoyl-[acyl-carrier protein]. (3R)-3-Hydroxydodecanoyl-[acyl-carrier protein] + NADP+ <=> 3-Oxododecanoyl-[acp] + NADPH + H+ (R04964, EC 1.1.1.100). Catalysed by 3-oxoacyl-[acyl-carrier protein] reductase: fabG, CO701_23320.
19) (3R)-3-Hydroxydodecanoyl-[acyl-carrier protein] <=> trans-Dodec-2-enoyl-[acp]. (3R)-3-Hydroxydodecanoyl-[acyl-carrier protein] <=> trans-Dodec-2-enoyl-[acp] + H2O (R04965, EC 4.2.1.59). Catalysed by 3-hydroxyacyl-[acyl-carrier protein] dehydratase / trans-2-decenoyl-[acyl-carrier protein] isomerase: CO701_14105; 3-hydroxyacyl-[acyl-carrier-protein] dehydratase: fabZ.
20) trans-Dodec-2-enoyl-[acp] <=> Dodecanoyl-[acyl-carrier protein]. Dodecanoyl-[acyl-carrier protein] + NAD+ <=> trans-Dodec-2-enoyl-[acp] + NADH + H+ (R04724, EC 1.3.1.9). Catalysed by enoyl-[acyl-carrier protein] reductase I: CO701_09120. Alternatively: Dodecanoyl-[acyl-carrier protein] + NADP+ <=> trans-Dodec-2-enoyl-[acp] + NADPH + H+ (R04725, EC 1.3.1.10). Catalysed by enoyl-[acyl-carrier protein] reductase I: CO701_09120.
21) Dodecanoyl-[acyl-carrier protein] + Malonyl-[acyl-carrier protein] <=> 3-Oxotetradecanoyl-[acp]. Dodecanoyl-[acyl-carrier protein] + Malonyl-[acyl-carrier protein] <=> 3-Oxotetradecanoyl-[acp] + CO2 + Acyl-carrier protein (R04726, EC 2.3.1.179, 2.3.1.41). Catalysed by 3-oxoacyl-[acyl-carrier-protein] synthase I: CO701_06265, CO701_23330; 3-oxoacyl-[acyl-carrier-protein] synthase II: CO701_13360, CO701_23315.
22) 3-Oxotetradecanoyl-[acp] <=> (3R)-3-Hydroxytetradecanoyl-[acyl-carrier protein]. (3R)-3-Hydroxytetradecanoyl-[acyl-carrier protein] + NADP+ <=> 3-Oxotetradecanoyl-[acp] + NADPH + H+ (R04566, EC 1.1.1.100). Catalysed by 3-oxoacyl-[acyl-carrier protein] reductase: fabG, CO701_23320.
23) (3R)-3-Hydroxytetradecanoyl-[acyl-carrier protein] <=> trans-Tetradec-2-enoyl-[acp]. (3R)-3-Hydroxytetradecanoyl-[acyl-carrier protein] <=> trans-Tetradec-2-enoyl-[acp] + H2O (R04568, EC 4.2.1.59). Catalysed by 3-hydroxyacyl-[acyl-carrier protein] dehydratase / trans-2-decenoyl-[acyl-carrier protein] isomerase: CO701_14105; 3-hydroxyacyl-[acyl-carrier-protein] dehydratase: fabZ.
24) trans-Tetradec-2-enoyl-[acp] <=> Tetradecanoyl-[acp]. Tetradecanoyl-[acp] + NAD+ <=> trans-Tetradec-2-enoyl-[acp] + NADH + H+ (R04966, EC 1.3.1.9). Catalysed by enoyl-[acyl-carrier protein] reductase I: CO701_09120. Alternatively: Tetradecanoyl-[acp] + NADP+ <=> trans-Tetradec-2-enoyl-[acp] + NADPH + H+ (R04967, EC 1.3.1.10). Catalysed by enoyl-[acyl-carrier protein] reductase I: CO701_09120.
25) Tetradecanoyl-[acp] + Malonyl-[acyl-carrier protein] <=> 3-Oxohexadecanoyl-[acp]. Tetradecanoyl-[acp] + Malonyl-[acyl-carrier protein] <=> 3-Oxohexadecanoyl-[acp] + CO2 + Acyl-carrier protein (R04968, EC 2.3.1.179, 2.3.1.41). Catalysed by 3-oxoacyl-[acyl-carrier-protein] synthase I: CO701_06265, CO701_23330; 3-oxoacyl-[acyl-carrier-protein] synthase II: CO701_13360, CO701_23315.
26) 3-Oxohexadecanoyl-[acp] <=> (3R)-3-Hydroxypalmitoyl-[acyl-carrier protein]. (3R)-3-Hydroxypalmitoyl-[acyl-carrier protein] + NADP+ <=> 3-Oxohexadecanoyl-[acp] + NADPH + H+ (R04543, EC 1.1.1.100). Catalysed by 3-oxoacyl-[acyl-carrier protein] reductase: fabG, CO701_23320.
27) (3R)-3-Hydroxypalmitoyl-[acyl-carrier protein] <=> trans-Hexadec-2-enoyl-[acp]. (3R)-3-Hydroxypalmitoyl-[acyl-carrier protein] <=> trans-Hexadec-2-enoyl-[acp] + H2O (R04544, EC 4.2.1.59). Catalysed by 3-hydroxyacyl-[acyl-carrier protein] dehydratase / trans-2-decenoyl-[acyl-carrier protein] isomerase: CO701_14105; 3-hydroxyacyl-[acyl-carrier-protein] dehydratase: fabZ.
28) trans-Hexadec-2-enoyl-[acp] <=> Hexadecanoyl-[acp]. Hexadecanoyl-[acp] + NAD+ <=> trans-Hexadec-2-enoyl-[acp] + NADH + H+ (R04969, EC 1.3.1.9). Catalysed by enoyl-[acyl-carrier protein] reductase I: CO701_09120. Alternatively: Hexadecanoyl-[acp] + NADP+ <=> trans-Hexadec-2-enoyl-[acp] + NADPH + H+ (R04970, EC 1.3.1.10). Catalysed by enoyl-[acyl-carrier protein] reductase I: CO701_09120.

beta-Oxidation (module M00087, complete in this genome):
1) Palmitoyl-CoA <=> trans-Hexadec-2-enoyl-CoA. Palmitoyl-CoA + FAD <=> trans-Hexadec-2-enoyl-CoA + FADH2 (R01279, EC 1.3.99.-). Catalysed by acyl-CoA dehydrogenase: fadE (CO701_17335).
2) trans-Hexadec-2-enoyl-CoA <=> (S)-3-Hydroxyhexadecanoyl-CoA. (S)-3-Hydroxyhexadecanoyl-CoA <=> trans-Hexadec-2-enoyl-CoA + H2O (R04738, EC 4.2.1.17). Catalysed by 3-hydroxyacyl-CoA dehydrogenase / enoyl-CoA hydratase / 3-hydroxybutyryl-CoA epimerase: fadJ (CO701_06215); 3-hydroxyacyl-CoA dehydrogenase / enoyl-CoA hydratase / 3-hydroxybutyryl-CoA epimerase / enoyl-CoA isomerase: fadB (CO701_21545).
3) (S)-3-Hydroxyhexadecanoyl-CoA <=> 3-Oxopalmitoyl-CoA. (S)-3-Hydroxyhexadecanoyl-CoA + NAD+ <=> 3-Oxopalmitoyl-CoA + NADH + H+ (R04737, EC 1.1.1.35). Catalysed by 3-hydroxyacyl-CoA dehydrogenase / enoyl-CoA hydratase / 3-hydroxybutyryl-CoA epimerase: fadJ; 3-hydroxyacyl-CoA dehydrogenase / enoyl-CoA hydratase / 3-hydroxybutyryl-CoA epimerase / enoyl-CoA isomerase: fadB.
4) 3-Oxopalmitoyl-CoA <=> Tetradecanoyl-CoA + Acetyl-CoA. Tetradecanoyl-CoA + Acetyl-CoA <=> CoA + 3-Oxopalmitoyl-CoA (R03991, EC 2.3.1.16). Catalysed by acetyl-CoA acyltransferase: fadI (CO701_06210), fadA (CO701_21550).
5) Tetradecanoyl-CoA <=> trans-Tetradec-2-enoyl-CoA. Tetradecanoyl-CoA + FAD <=> trans-Tetradec-2-enoyl-CoA + FADH2 (R03990, EC 1.3.99.-). Catalysed by acyl-CoA dehydrogenase: fadE.
6) trans-Tetradec-2-enoyl-CoA <=> (S)-3-Hydroxytetradecanoyl-CoA. (S)-3-Hydroxytetradecanoyl-CoA <=> trans-Tetradec-2-enoyl-CoA + H2O (R04740, EC 4.2.1.17). Catalysed by 3-hydroxyacyl-CoA dehydrogenase / enoyl-CoA hydratase / 3-hydroxybutyryl-CoA epimerase: fadJ; 3-hydroxyacyl-CoA dehydrogenase / enoyl-CoA hydratase / 3-hydroxybutyryl-CoA epimerase / enoyl-CoA isomerase: fadB.
7) (S)-3-Hydroxytetradecanoyl-CoA <=> 3-Oxotetradecanoyl-CoA. (S)-3-Hydroxytetradecanoyl-CoA + NAD+ <=> 3-Oxotetradecanoyl-CoA + NADH (R04739, EC 1.1.1.35). Catalysed by 3-hydroxyacyl-CoA dehydrogenase / enoyl-CoA hydratase / 3-hydroxybutyryl-CoA epimerase: fadJ; 3-hydroxyacyl-CoA dehydrogenase / enoyl-CoA hydratase / 3-hydroxybutyryl-CoA epimerase / enoyl-CoA isomerase: fadB.
8) 3-Oxotetradecanoyl-CoA <=> Lauroyl-CoA + Acetyl-CoA. Lauroyl-CoA + Acetyl-CoA <=> CoA + 3-Oxotetradecanoyl-CoA (R03858, EC 2.3.1.16). Catalysed by acetyl-CoA acyltransferase: fadI, fadA.
9) Lauroyl-CoA <=> 2-trans-Dodecenoyl-CoA. Lauroyl-CoA + FAD <=> 2-trans-Dodecenoyl-CoA + FADH2 (R03857, EC 1.3.99.-). Catalysed by acyl-CoA dehydrogenase: fadE.
10) 2-trans-Dodecenoyl-CoA <=> (S)-3-Hydroxydodecanoyl-CoA. (S)-3-Hydroxydodecanoyl-CoA <=> 2-trans-Dodecenoyl-CoA + H2O (R04170, EC 4.2.1.17). Catalysed by 3-hydroxyacyl-CoA dehydrogenase / enoyl-CoA hydratase / 3-hydroxybutyryl-CoA epimerase: fadJ; 3-hydroxyacyl-CoA dehydrogenase / enoyl-CoA hydratase / 3-hydroxybutyryl-CoA epimerase / enoyl-CoA isomerase: fadB.
11) (S)-3-Hydroxydodecanoyl-CoA <=> 3-Oxododecanoyl-CoA. (S)-3-Hydroxydodecanoyl-CoA + NAD+ <=> 3-Oxododecanoyl-CoA + NADH + H+ (R04741, EC 1.1.1.35). Catalysed by 3-hydroxyacyl-CoA dehydrogenase / enoyl-CoA hydratase / 3-hydroxybutyryl-CoA epimerase: fadJ; 3-hydroxyacyl-CoA dehydrogenase / enoyl-CoA hydratase / 3-hydroxybutyryl-CoA epimerase / enoyl-CoA isomerase: fadB.
12) 3-Oxododecanoyl-CoA <=> Decanoyl-CoA + Acetyl-CoA. Decanoyl-CoA + Acetyl-CoA <=> CoA + 3-Oxododecanoyl-CoA (R04742, EC 2.3.1.16). Catalysed by acetyl-CoA acyltransferase: fadI, fadA.
13) Decanoyl-CoA <=> trans-Dec-2-enoyl-CoA. Decanoyl-CoA + FAD <=> trans-Dec-2-enoyl-CoA + FADH2 (R04754, EC 1.3.99.-). Catalysed by acyl-CoA dehydrogenase: fadE.
14) trans-Dec-2-enoyl-CoA <=> (S)-Hydroxydecanoyl-CoA. (S)-Hydroxydecanoyl-CoA <=> trans-Dec-2-enoyl-CoA + H2O (R04744, EC 4.2.1.17). Catalysed by 3-hydroxyacyl-CoA dehydrogenase / enoyl-CoA hydratase / 3-hydroxybutyryl-CoA epimerase: fadJ; 3-hydroxyacyl-CoA dehydrogenase / enoyl-CoA hydratase / 3-hydroxybutyryl-CoA epimerase / enoyl-CoA isomerase: fadB.
15) (S)-Hydroxydecanoyl-CoA <=> 3-Oxodecanoyl-CoA. Reaction R04743. No gene is listed for this step.
16) 3-Oxodecanoyl-CoA <=> Octanoyl-CoA + Acetyl-CoA. Octanoyl-CoA + Acetyl-CoA <=> CoA + 3-Oxodecanoyl-CoA (R03778, EC 2.3.1.16). Catalysed by acetyl-CoA acyltransferase: fadI, fadA.
17) Octanoyl-CoA <=> trans-Oct-2-enoyl-CoA. Octanoyl-CoA + FAD <=> trans-Oct-2-enoyl-CoA + FADH2 (R03777, EC 1.3.99.-). Catalysed by acyl-CoA dehydrogenase: fadE.
18) trans-Oct-2-enoyl-CoA <=> (S)-3-Hydroxyoctanoyl-CoA. (S)-3-Hydroxyoctanoyl-CoA <=> trans-Oct-2-enoyl-CoA + H2O (R04746, EC 4.2.1.17). Catalysed by 3-hydroxyacyl-CoA dehydrogenase / enoyl-CoA hydratase / 3-hydroxybutyryl-CoA epimerase: fadJ; 3-hydroxyacyl-CoA dehydrogenase / enoyl-CoA hydratase / 3-hydroxybutyryl-CoA epimerase / enoyl-CoA isomerase: fadB.
19) (S)-3-Hydroxyoctanoyl-CoA <=> 3-Oxooctanoyl-CoA. (S)-3-Hydroxyoctanoyl-CoA + NAD+ <=> 3-Oxooctanoyl-CoA + NADH + H+ (R04745, EC 1.1.1.35). Catalysed by 3-hydroxyacyl-CoA dehydrogenase / enoyl-CoA hydratase / 3-hydroxybutyryl-CoA epimerase: fadJ; 3-hydroxyacyl-CoA dehydrogenase / enoyl-CoA hydratase / 3-hydroxybutyryl-CoA epimerase / enoyl-CoA isomerase: fadB.
20) 3-Oxooctanoyl-CoA <=> Hexanoyl-CoA + Acetyl-CoA. Hexanoyl-CoA + Acetyl-CoA <=> CoA + 3-Oxooctanoyl-CoA (R04747, EC 2.3.1.16). Catalysed by acetyl-CoA acyltransferase: fadI, fadA.
21) Hexanoyl-CoA <=> trans-Hex-2-enoyl-CoA. Hexanoyl-CoA + FAD <=> trans-Hex-2-enoyl-CoA + FADH2 (R04751, EC 1.3.99.-). Catalysed by acyl-CoA dehydrogenase: fadE.
22) trans-Hex-2-enoyl-CoA <=> (S)-Hydroxyhexanoyl-CoA. (S)-Hydroxyhexanoyl-CoA <=> trans-Hex-2-enoyl-CoA + H2O (R04749, EC 4.2.1.17). Catalysed by 3-hydroxyacyl-CoA dehydrogenase / enoyl-CoA hydratase / 3-hydroxybutyryl-CoA epimerase: fadJ; 3-hydroxyacyl-CoA dehydrogenase / enoyl-CoA hydratase / 3-hydroxybutyryl-CoA epimerase / enoyl-CoA isomerase: fadB.
23) (S)-Hydroxyhexanoyl-CoA <=> 3-Oxohexanoyl-CoA. (S)-Hydroxyhexanoyl-CoA + NAD+ <=> 3-Oxohexanoyl-CoA + NADH + H+ (R04748, EC 1.1.1.35). Catalysed by 3-hydroxyacyl-CoA dehydrogenase / enoyl-CoA hydratase / 3-hydroxybutyryl-CoA epimerase: fadJ; 3-hydroxyacyl-CoA dehydrogenase / enoyl-CoA hydratase / 3-hydroxybutyryl-CoA epimerase / enoyl-CoA isomerase: fadB.
24) 3-Oxohexanoyl-CoA <=> Butanoyl-CoA + Acetyl-CoA. Acetyl-CoA + Butanoyl-CoA <=> CoA + 3-Oxohexanoyl-CoA (R01177, EC 2.3.1.16, 2.3.1.9). Catalysed by acetyl-CoA C-acetyltransferase: CO701_03065, CO701_06705, CO701_10365; acetyl-CoA acyltransferase: fadI, fadA.
25) Butanoyl-CoA <=> Crotonoyl-CoA. Butanoyl-CoA + FAD <=> FADH2 + Crotonoyl-CoA (R01175, EC 1.3.99.-). Catalysed by acyl-CoA dehydrogenase: fadE.
26) Crotonoyl-CoA <=> (S)-3-Hydroxybutanoyl-CoA. (S)-3-Hydroxybutanoyl-CoA <=> Crotonoyl-CoA + H2O (R03026, EC 4.2.1.17). Catalysed by 3-hydroxyacyl-CoA dehydrogenase / enoyl-CoA hydratase / 3-hydroxybutyryl-CoA epimerase: fadJ; 3-hydroxyacyl-CoA dehydrogenase / enoyl-CoA hydratase / 3-hydroxybutyryl-CoA epimerase / enoyl-CoA isomerase: fadB.
27) (S)-3-Hydroxybutanoyl-CoA <=> Acetoacetyl-CoA. (S)-3-Hydroxybutanoyl-CoA + NAD+ <=> Acetoacetyl-CoA + NADH + H+ (R01975, EC 1.1.1.35). Catalysed by 3-hydroxyacyl-CoA dehydrogenase / enoyl-CoA hydratase / 3-hydroxybutyryl-CoA epimerase: fadJ; 3-hydroxyacyl-CoA dehydrogenase / enoyl-CoA hydratase / 3-hydroxybutyryl-CoA epimerase / enoyl-CoA isomerase: fadB.
28) Acetoacetyl-CoA <=> Acetyl-CoA. 2 Acetyl-CoA <=> CoA + Acetoacetyl-CoA (R00238, EC 2.3.1.16, 2.3.1.9). Catalysed by acetyl-CoA C-acetyltransferase: CO701_03065, CO701_06705, CO701_10365; acetyl-CoA acyltransferase: fadI, fadA.

Tetrahydrofolate biosynthesis, GTP => THF (module M00126, complete in this genome):
1) GTP <=> Formamidopyrimidine nucleoside triphosphate. GTP + H2O <=> Formamidopyrimidine nucleoside triphosphate (R00428, EC 3.5.4.16). Catalysed by GTP cyclohydrolase IA: CO701_07120.
2) Formamidopyrimidine nucleoside triphosphate <=> 2,5-Diaminopyrimidine nucleoside triphosphate. Formamidopyrimidine nucleoside triphosphate + H2O <=> 2,5-Diaminopyrimidine nucleoside triphosphate + Formate (R05046, EC 3.5.4.16). Catalysed by GTP cyclohydrolase IA: CO701_07120.
3) 2,5-Diaminopyrimidine nucleoside triphosphate <=> 2,5-Diamino-6-(5'-triphosphoryl-3',4'-trihydroxy-2'-oxopentyl)-amino-4-oxopyrimidine (R05048, EC 3.5.4.16). Catalysed by GTP cyclohydrolase IA: CO701_07120.
4) 2,5-Diamino-6-(5'-triphosphoryl-3',4'-trihydroxy-2'-oxopentyl)-amino-4-oxopyrimidine <=> 7,8-Dihydroneopterin 3'-triphosphate. 7,8-Dihydroneopterin 3'-triphosphate + H2O <=> 2,5-Diamino-6-(5'-triphosphoryl-3',4'-trihydroxy-2'-oxopentyl)-amino-4-oxopyrimidine (R04639, EC 3.5.4.16). Catalysed by GTP cyclohydrolase IA: CO701_07120.
5) 7,8-Dihydroneopterin 3'-triphosphate <=> Dihydroneopterin phosphate. 7,8-Dihydroneopterin 3'-triphosphate + H2O <=> Dihydroneopterin phosphate + Diphosphate (R04638, EC 3.6.1.67). Catalysed by dihydroneopterin triphosphate diphosphatase: CO701_12740.
6) Dihydroneopterin phosphate <=> 7,8-Dihydroneopterin. Reaction R04621. No gene is listed for this step.
  Alternative to steps 5-6: 7,8-Dihydroneopterin 3'-triphosphate <=> 7,8-Dihydroneopterin. 7,8-Dihydroneopterin 3'-triphosphate + 3 H2O <=> 7,8-Dihydroneopterin + 3 Orthophosphate (R04620, EC 3.1.3.1). Catalysed by alkaline phosphatase: CO701_16830.
7) 7,8-Dihydroneopterin <=> 6-(Hydroxymethyl)-7,8-dihydropterin. 7,8-Dihydroneopterin <=> Glycolaldehyde + 6-(Hydroxymethyl)-7,8-dihydropterin (R03504, EC 4.1.2.25). Catalysed by 7,8-dihydroneopterin aldolase/epimerase/oxygenase: folB (CO701_01230).
8) 6-(Hydroxymethyl)-7,8-dihydropterin <=> 6-Hydroxymethyl-7,8-dihydropterin diphosphate. ATP + 6-(Hydroxymethyl)-7,8-dihydropterin <=> AMP + 6-Hydroxymethyl-7,8-dihydropterin diphosphate (R03503, EC 2.7.6.3). Catalysed by 2-amino-4-hydroxy-6-hydroxymethyldihydropteridine diphosphokinase: CO701_17720.
9) From the product of step 7: 6-(Hydroxymethyl)-7,8-dihydropterin <=> Dihydropteroate. 6-(Hydroxymethyl)-7,8-dihydropterin + 4-Aminobenzoate <=> Dihydropteroate + H2O (R03066, EC 2.5.1.15). Catalysed by dihydropteroate synthase: CO701_00625.
10) From the product of step 8: 6-Hydroxymethyl-7,8-dihydropterin diphosphate <=> Dihydropteroate. 6-Hydroxymethyl-7,8-dihydropterin diphosphate + 4-Aminobenzoate <=> Diphosphate + Dihydropteroate (R03067, EC 2.5.1.15). Catalysed by dihydropteroate synthase: CO701_00625.
11) Dihydropteroate <=> Dihydrofolate. ATP + Dihydropteroate + L-Glutamate <=> ADP + Orthophosphate + Dihydrofolate (R02237, EC 6.3.2.12, 6.3.2.17). Catalysed by dihydrofolate synthase / folylpolyglutamate synthase: CO701_06325.
12) Dihydrofolate <=> Tetrahydrofolate. Tetrahydrofolate + NAD+ <=> Dihydrofolate + NADH + H+ (R00936, EC 1.5.1.3). Catalysed by dihydrofolate reductase: CO701_18160; dihydromonapterin reductase / dihydrofolate reductase: CO701_10800. Alternatively: Tetrahydrofolate + NADP+ <=> Dihydrofolate + NADPH + H+ (R00939, EC 1.5.1.3). Catalysed by dihydrofolate reductase: CO701_18160; dihydromonapterin reductase / dihydrofolate reductase: CO701_10800.

Citrate cycle (TCA cycle, Krebs cycle) (module M00009, complete in this genome):
1) Acetyl-CoA + Oxaloacetate <=> Citrate. Citrate + CoA <=> Acetyl-CoA + H2O + Oxaloacetate (R00351, EC 2.3.3.1, 2.3.3.5). Catalysed by citrate synthase: gltA (CO701_15265); 2-methylcitrate synthase: CO701_17070.
2) Citrate <=> Isocitrate. Citrate <=> cis-Aconitate + H2O (R01325, EC 4.2.1.3). Catalysed by aconitate hydratase: acnA (CO701_09040); aconitate hydratase 2 / 2-methylisocitrate dehydratase: acnB (CO701_17805). Then: Isocitrate <=> cis-Aconitate + H2O (R01900, EC 4.2.1.3). Catalysed by aconitate hydratase: acnA; aconitate hydratase 2 / 2-methylisocitrate dehydratase: acnB. Alternatively: Citrate <=> Isocitrate (R01324, EC 4.2.1.3). Catalysed by aconitate hydratase: acnA; aconitate hydratase 2 / 2-methylisocitrate dehydratase: acnB.
3) Isocitrate <=> 2-Oxoglutarate. Isocitrate + NADP+ <=> Oxalosuccinate + NADPH + H+ (R01899, EC 1.1.1.42). Catalysed by isocitrate dehydrogenase: CO701_12485. Then: Oxalosuccinate <=> 2-Oxoglutarate + CO2 (R00268, EC 1.1.1.42). Catalysed by isocitrate dehydrogenase: CO701_12485. Alternatively: Isocitrate + NADP+ <=> 2-Oxoglutarate + CO2 + NADPH + H+ (R00267, EC 1.1.1.42). Catalysed by isocitrate dehydrogenase: CO701_12485.
4) 2-Oxoglutarate + Enzyme N6-(lipoyl)lysine => [Dihydrolipoyllysine-residue succinyltransferase] S-succinyldihydrolipoyllysine. 2-Oxoglutarate + Thiamin diphosphate <=> 3-Carboxy-1-hydroxypropyl-ThPP + CO2 (R00621, EC 1.2.4.2). Catalysed by 2-oxoglutarate dehydrogenase E1 component: CO701_15230. Then: 3-Carboxy-1-hydroxypropyl-ThPP + Enzyme N6-(lipoyl)lysine <=> [Dihydrolipoyllysine-residue succinyltransferase] S-succinyldihydrolipoyllysine + Thiamin diphosphate (R03316, EC 1.2.4.2). Catalysed by 2-oxoglutarate dehydrogenase E1 component: CO701_15230. Alternatively: 2-Oxoglutarate + Enzyme N6-(lipoyl)lysine <=> [Dihydrolipoyllysine-residue succinyltransferase] S-succinyldihydrolipoyllysine + CO2 (R01700, EC 1.2.4.2). Catalysed by 2-oxoglutarate dehydrogenase E1 component: CO701_15230.
5) [Dihydrolipoyllysine-residue succinyltransferase] S-succinyldihydrolipoyllysine => Succinyl-CoA + Enzyme N6-(dihydrolipoyl)lysine. Succinyl-CoA + Enzyme N6-(dihydrolipoyl)lysine <=> CoA + [Dihydrolipoyllysine-residue succinyltransferase] S-succinyldihydrolipoyllysine (R02570, EC 2.3.1.61). Catalysed by 2-oxoglutarate dehydrogenase E2 component (dihydrolipoamide succinyltransferase): CO701_15225.
6) Enzyme N6-(dihydrolipoyl)lysine <=> Enzyme N6-(lipoyl)lysine. Enzyme N6-(dihydrolipoyl)lysine + NAD+ <=> Enzyme N6-(lipoyl)lysine + NADH + H+ (R07618, EC 1.8.1.4). Catalysed by dihydrolipoyl dehydrogenase: lpdA (CO701_17825).
7) Succinyl-CoA <=> Succinate. ATP + Succinate + CoA <=> ADP + Orthophosphate + Succinyl-CoA (R00405, EC 6.2.1.5). Catalysed by succinyl-CoA synthetase alpha subunit: CO701_15215; succinyl-CoA synthetase beta subunit: CO701_15220.
8) Succinate <=> Fumarate. Quinone + Succinate <=> Hydroquinone + Fumarate (R02164, EC 1.3.5.1). Catalysed by succinate dehydrogenase flavoprotein subunit: CO701_15240; succinate dehydrogenase iron-sulfur subunit: sdhB (CO701_15235); succinate dehydrogenase cytochrome b subunit: sdhC (CO701_15250); succinate dehydrogenase membrane anchor subunit: sdhD (CO701_15245); succinate dehydrogenase flavoprotein subunit: CO701_19700; succinate dehydrogenase iron-sulfur subunit: CO701_19705; succinate dehydrogenase subunit C: CO701_19710; succinate dehydrogenase subunit D: CO701_19715.
9) Fumarate <=> (S)-Malate. (S)-Malate <=> Fumarate + H2O (R01082, EC 4.2.1.2). Catalysed by fumarate hydratase D: CO701_11315; fumarate hydratase, class I: CO701_10850, CO701_15190, CO701_19960; fumarate hydratase, class II: fumC (CO701_10845); fumarate hydratase E: CO701_02530.
10) (S)-Malate <=> Oxaloacetate. (S)-Malate + NAD+ <=> Oxaloacetate + NADH + H+ (R00342, EC 1.1.1.37). Catalysed by malate dehydrogenase: CO701_00330. Alternatively: (S)-Malate + Quinone <=> Oxaloacetate + Hydroquinone (R00361, EC 1.1.5.4). Catalysed by malate dehydrogenase (quinone): mqo (CO701_06790).

De novo purine biosynthesis, PRPP + glutamine => IMP (module M00048, complete in this genome):
1) 5-Phospho-alpha-D-ribose 1-diphosphate + L-Glutamine <=> 5-Phosphoribosylamine. 5-Phosphoribosylamine + Diphosphate + L-Glutamate <=> L-Glutamine + 5-Phospho-alpha-D-ribose 1-diphosphate + H2O (R01072, EC 2.4.2.14). Catalysed by amidophosphoribosyltransferase: CO701_06340.
2) 5-Phosphoribosylamine <=> 5'-Phosphoribosylglycinamide. ATP + 5-Phosphoribosylamine + Glycine <=> ADP + Orthophosphate + 5'-Phosphoribosylglycinamide (R04144, EC 6.3.4.13). Catalysed by phosphoribosylamine---glycine ligase: CO701_20660.
3) 5'-Phosphoribosylglycinamide <=> 5'-Phosphoribosyl-N-formylglycinamide. 10-Formyltetrahydrofolate + 5'-Phosphoribosylglycinamide <=> Tetrahydrofolate + 5'-Phosphoribosyl-N-formylglycinamide (R04325, EC 2.1.2.2). Catalysed by phosphoribosylglycinamide formyltransferase 1: CO701_05400. Alternatively: Formate + ATP + 5'-Phosphoribosylglycinamide <=> ADP + Orthophosphate + 5'-Phosphoribosyl-N-formylglycinamide (R06974, EC 6.3.1.21). Catalysed by phosphoribosylglycinamide formyltransferase 2: CO701_08205.
4) 5'-Phosphoribosyl-N-formylglycinamide <=> 2-(Formamido)-N1-(5'-phosphoribosyl)acetamidine. ATP + 5'-Phosphoribosyl-N-formylglycinamide + L-Glutamine + H2O <=> ADP + Orthophosphate + 2-(Formamido)-N1-(5'-phosphoribosyl)acetamidine + L-Glutamate (R04463, EC 6.3.5.3). Catalysed by phosphoribosylformylglycinamidine synthase: CO701_05075.
5) 2-(Formamido)-N1-(5'-phosphoribosyl)acetamidine <=> Aminoimidazole ribotide. ATP + 2-(Formamido)-N1-(5'-phosphoribosyl)acetamidine <=> ADP + Orthophosphate + Aminoimidazole ribotide (R04208, EC 6.3.3.1). Catalysed by phosphoribosylformylglycinamidine cyclo-ligase: CO701_05405.
6) Aminoimidazole ribotide <=> 5-Carboxyamino-1-(5-phospho-D-ribosyl)imidazole. ATP + Aminoimidazole ribotide + HCO3- <=> ADP + Orthophosphate + 5-Carboxyamino-1-(5-phospho-D-ribosyl)imidazole (R07404, EC 6.3.4.18). Catalysed by 5-(carboxyamino)imidazole ribonucleotide synthase: CO701_16170.
7) 5-Carboxyamino-1-(5-phospho-D-ribosyl)imidazole <=> 1-(5-Phospho-D-ribosyl)-5-amino-4-imidazolecarboxylate (R07405, EC 5.4.99.18). Catalysed by 5-(carboxyamino)imidazole ribonucleotide mutase: purE (CO701_16165).
8) 1-(5-Phospho-D-ribosyl)-5-amino-4-imidazolecarboxylate <=> 1-(5'-Phosphoribosyl)-5-amino-4-(N-succinocarboxamide)-imidazole. ATP + 1-(5-Phospho-D-ribosyl)-5-amino-4-imidazolecarboxylate + L-Aspartate <=> ADP + Orthophosphate + 1-(5'-Phosphoribosyl)-5-amino-4-(N-succinocarboxamide)-imidazole (R04591, EC 6.3.2.6). Catalysed by phosphoribosylaminoimidazole-succinocarboxamide synthase: CO701_05485.
9) 1-(5'-Phosphoribosyl)-5-amino-4-(N-succinocarboxamide)-imidazole <=> 1-(5'-Phosphoribosyl)-5-amino-4-imidazolecarboxamide. 1-(5'-Phosphoribosyl)-5-amino-4-(N-succinocarboxamide)-imidazole <=> Fumarate + 1-(5'-Phosphoribosyl)-5-amino-4-imidazolecarboxamide (R04559, EC 4.3.2.2). Catalysed by adenylosuccinate lyase: CO701_12520.
10) 1-(5'-Phosphoribosyl)-5-amino-4-imidazolecarboxamide <=> 1-(5'-Phosphoribosyl)-5-formamido-4-imidazolecarboxamide. 10-Formyltetrahydrofolate + 1-(5'-Phosphoribosyl)-5-amino-4-imidazolecarboxamide <=> Tetrahydrofolate + 1-(5'-Phosphoribosyl)-5-formamido-4-imidazolecarboxamide (R04560, EC 2.1.2.3). Catalysed by phosphoribosylaminoimidazolecarboxamide formyltransferase / IMP cyclohydrolase: purH (CO701_20655).
11) 1-(5'-Phosphoribosyl)-5-formamido-4-imidazolecarboxamide <=> IMP. IMP + H2O <=> 1-(5'-Phosphoribosyl)-5-formamido-4-imidazolecarboxamide (R01127, EC 3.5.4.10). Catalysed by phosphoribosylaminoimidazolecarboxamide formyltransferase / IMP cyclohydrolase: purH.

Pentose phosphate pathway (Pentose phosphate cycle) (module M00004, complete in this genome):
1) beta-D-Glucose 6-phosphate <=> D-Glucono-1,5-lactone 6-phosphate. beta-D-Glucose 6-phosphate + NADP+ <=> D-Glucono-1,5-lactone 6-phosphate + NADPH + H+ (R02736, EC 1.1.1.363, 1.1.1.49). Catalysed by glucose-6-phosphate 1-dehydrogenase: zwf (CO701_12680). Alternatively: beta-D-Glucose 6-phosphate + NAD+ <=> D-Glucono-1,5-lactone 6-phosphate + NADH + H+ (R10907, EC 1.1.1.363). Catalysed by glucose-6-phosphate 1-dehydrogenase: zwf.
2) D-Glucono-1,5-lactone 6-phosphate <=> 6-Phospho-D-gluconate. D-Glucono-1,5-lactone 6-phosphate + H2O <=> 6-Phospho-D-gluconate (R02035, EC 3.1.1.31). Catalysed by 6-phosphogluconolactonase: CO701_14950.
3) 6-Phospho-D-gluconate <=> D-Ribulose 5-phosphate. 6-Phospho-D-gluconate + NADP+ <=> D-Ribulose 5-phosphate + CO2 + NADPH + H+ (R01528, EC 1.1.1.44). Catalysed by 6-phosphogluconate dehydrogenase: CO701_07835. Alternatively: 6-Phospho-D-gluconate + NAD+ <=> D-Ribulose 5-phosphate + CO2 + NADH + H+ (R10221, EC 1.1.1.343). Catalysed by 6-phosphogluconate dehydrogenase: CO701_07835.
4) D-Ribulose 5-phosphate <=> D-Xylulose 5-phosphate (R01529, EC 5.1.3.1). Catalysed by ribulose-phosphate 3-epimerase: CO701_23840.
5) From the product of step 3: D-Ribulose 5-phosphate <=> D-Ribose 5-phosphate. D-Ribose 5-phosphate <=> D-Ribulose 5-phosphate (R01056, EC 5.3.1.6). Catalysed by ribose 5-phosphate isomerase A: CO701_02630.
6) D-Ribose 5-phosphate + D-Xylulose 5-phosphate <=> Sedoheptulose 7-phosphate + D-Glyceraldehyde 3-phosphate. Sedoheptulose 7-phosphate + D-Glyceraldehyde 3-phosphate <=> D-Ribose 5-phosphate + D-Xylulose 5-phosphate (R01641, EC 2.2.1.1). Catalysed by transketolase: tkt (CO701_02505), tkt (CO701_05545).
7) Sedoheptulose 7-phosphate + D-Glyceraldehyde 3-phosphate <=> D-Erythrose 4-phosphate + D-Fructose 6-phosphate (R08575, EC 2.2.1.2). Catalysed by transaldolase: tal (CO701_18365).
8) D-Erythrose 4-phosphate + D-Xylulose 5-phosphate <=> D-Fructose 6-phosphate + D-Glyceraldehyde 3-phosphate. D-Fructose 6-phosphate + D-Glyceraldehyde 3-phosphate <=> D-Erythrose 4-phosphate + D-Xylulose 5-phosphate (R01067, EC 2.2.1.1). Catalysed by transketolase: tkt.
9) D-Fructose 6-phosphate <=> alpha-D-Glucose 6-phosphate. alpha-D-Glucose 6-phosphate <=> D-Fructose 6-phosphate (R13199, EC 5.3.1.9). Catalysed by glucose-6-phosphate isomerase: CO701_20500.
10) alpha-D-Glucose 6-phosphate <=> beta-D-Glucose 6-phosphate (R02739, EC 5.1.3.15, 5.3.1.9). Catalysed by glucose-6-phosphate 1-epimerase: CO701_11935; glucose-6-phosphate isomerase: CO701_20500.
